Alternate Carbon Metabolism in Bacteroides intestinalis
Subsystem of Bacteroides intestinalis 341, DSM 17393 (cgj-tang/MAMBO_MCMC_run), a genome-scale metabolic model of Bacteroides intestinalis. It holds 54 reactions and 108 genes.
The model file names no subsystems; reactions are grouped by the subsystem or pathway that their identifiers have in BiGG, VMH, KEGG or MetaCyc, so a group may be only a fragment of its pathway.

1. S-Propane-1,2-diol facilitated transport (12PPDt)
   (S)-propane-1,2-diol [extracellular] <=> (S)-propane-1,2-diol [cytosol]

2. lacaldehyde reductase (S-propane-1,2-diol forming) (LCARS), EC 1.1.1.77
   H+ + (S)-lactaldehyde + NADH <=> (S)-propane-1,2-diol + NAD+  (cytosol)
   Genes: 0000000.0.peg.2128 [g464]

3. arabinose-5-phosphate isomerase (A5PISO), EC 5.3.1.13
   D-ribulose 5-phosphate(2-) <=> D-Arabinose 5-phosphate  (cytosol)
   Genes: 0000000.0.peg.1220 [g29]

4. adenosine hydrolase (ADNUC), EC 3.2.2.8
   Adenosine + H2O => Adenine + D-ribose  (cytosol)
   Genes: 0000000.0.peg.1128 [g63]

5. ribokinase (RBK), EC 2.7.1.15
   ATP + D-ribose => ADP + H+ + alpha-D-Ribose 5-phosphate  (cytosol)
   Genes: 0000000.0.peg.1135 [g259] or 0000000.0.peg.1529 [g260] or 0000000.0.peg.2553 [g261] or 0000000.0.peg.3017 [g262]

6. phosphopentomutase (PPM), EC 5.4.2.7
   alpha-D-Ribose 1-phosphate <=> alpha-D-Ribose 5-phosphate  (cytosol)

7. alcohol dehydrogenase (methanol) (ALCD1), EC 1.1.1.1
   methanol + NAD+ <=> formaldehyde + H+ + NADH  (cytosol)

8. alcohol dehydrogenase (glycerol) (ALCD19), EC 1.1.1.1
   D-Glyceraldehyde + H+ + NADH <=> Glycerol + NAD+  (cytosol)
   Genes: 0000000.0.peg.3323 [g98] or 0000000.0.peg.3494 [g99]

9. alcohol dehydrogenase (butanol) (ALCD4), EC 1.1.1.-
   butanol + NAD+ <=> Butanal + H+ + NADH  (cytosol)
   Genes: 0000000.0.peg.2753 [g100] or 0000000.0.peg.3336 [g101]

10. altronate hydrolase (ALTRH), EC 4.2.1.7
   D-Altronate => 2-Dehydro-3-deoxy-D-gluconate + H2O  (cytosol)
   Genes: 0000000.0.peg.1747 [g102]

11. 2-dehydro-3-deoxygluconokinase (DDGLK), EC 2.7.1.178, 2.7.1.45
   2-Dehydro-3-deoxy-D-gluconate + ATP => 2-Dehydro-3-deoxy-D-gluconate 6-phosphate + ADP + H+  (cytosol)
   Genes: 0000000.0.peg.1749 [g228] or 0000000.0.peg.2824 [g229]

12. Amylomaltase (maltotriose) (AMALT1), EC 2.4.1.25
   Maltose + maltotriose => D-glucose + Maltotetraose  (cytosol)
   Genes: 0000000.0.peg.277 [g107]

13. xylose isomerase (XYLI2), EC 5.3.1.5
   D-glucose <=> D-Fructose  (cytosol)
   Genes: 0000000.0.peg.2045 [g739]

14. hexokinase (D-fructose:ATP) (HEX7), EC 2.7.1.1
   ATP + D-Fructose => ADP + D-Fructose 6-phosphate + H+  (cytosol)
   Genes: 0000000.0.peg.1219 [g382] or 0000000.0.peg.3027 [g383]

15. mannose-6-phosphate isomerase (MAN6PI), EC 5.3.1.8
   D-Mannose 6-phosphate <=> D-Fructose 6-phosphate  (cytosol)
   Genes: 0000000.0.peg.2612 [g486]

16. Amylomaltase (maltotetraose) (AMALT2), EC 2.4.1.25
   Maltose + Maltotetraose => D-glucose + maltopentaose  (cytosol)
   Genes: 0000000.0.peg.277 [g107]

17. Amylomaltase (maltopentaose) (AMALT3), EC 2.4.1.25
   Maltose + maltopentaose => D-glucose + Maltohexaose  (cytosol)
   Genes: 0000000.0.peg.277 [g107]

18. Amylomaltase (maltohexaose) (AMALT4), EC 2.4.1.25
   Maltose + Maltohexaose => D-glucose + maltoheptaose  (cytosol)
   Genes: 0000000.0.peg.277 [g107]

19. L-arabinose isomerase (ARAI), EC 5.3.1.4
   L-arabinose <=> L-Ribulose  (cytosol)
   Genes: 0000000.0.peg.2632 [g125]

20. L-ribulokinase (L-ribulose) (RBK_L1), EC 2.7.1.16
   ATP + L-Ribulose => ADP + H+ + L-Ribulose 5-phosphate  (cytosol)
   Genes: 0000000.0.peg.2633 [g644]

21. L-ribulose-phosphate 4-epimerase (RBP4E), EC 5.1.3.4
   L-Ribulose 5-phosphate <=> D-xylulose 5-phosphate(2-)  (cytosol)
   Genes: 0000000.0.peg.2631 [g645]

22. Deoxyribokinase (DRBK), EC 2.7.1.15
   ATP + 2-deoxy-D-ribose => 2-deoxy-D-ribose 5-phosphate(2-) + ADP + H+  (cytosol)
   Genes: 0000000.0.peg.1135 [g259] or 0000000.0.peg.1529 [g260] or 0000000.0.peg.2553 [g261] or 0000000.0.peg.3017 [g262]

23. L-fucose isomerase (FCI), EC 5.3.1.25
   L-fucose <=> L-fuculose  (cytosol)
   Genes: 0000000.0.peg.1809 [g293]

24. L-fuculokinase (FCLK), EC 2.7.1.51
   ATP + L-fuculose => ADP + L-Fuculose 1-phosphate + H+  (cytosol)
   Genes: 0000000.0.peg.1811 [g294]

25. L-fuculose 1-phosphate aldolase (FCLPA), EC 4.1.2.17
   L-Fuculose 1-phosphate <=> Dihydroxyacetone phosphate + (S)-lactaldehyde  (cytosol)
   Genes: 0000000.0.peg.1810 [g295]

26. alkaline phosphatase (ALKP), EC 3.1.3.1
   Dihydroxyacetone phosphate + H2O => glycerone + phosphate  (cytosol)
   Genes: 0000000.0.peg.3901 [g25] or 0000000.0.peg.626 [g26] or 0000000.0.peg.656 [g27]

27. glycerol-3-phosphate dehydrogenase (NADP) (G3PD2), EC 1.1.1.94
   Glycerol 3-phosphate + NADP+ <=> Dihydroxyacetone phosphate + H+ + NADPH  (cytosol)
   Genes: 0000000.0.peg.257 [g313]

28. Rhamnulose-1-phosphate aldolase (RMPA), EC 4.1.2.19
   L-Rhamnulose 1-phosphate <=> Dihydroxyacetone phosphate + (S)-lactaldehyde  (cytosol)
   Genes: 0000000.0.peg.542 [g652]

29. beta-fructofuranosidase (FFSD), EC 3.2.1.26
   H2O + Sucrose 6-phosphate => D-Fructose + D-Glucose 6-phosphate  (cytosol)
   Genes: 0000000.0.peg.3028 [g298] and 0000000.0.peg.3031 [g299]

30. phosphoglucomutase (PGMT), EC 5.4.2.2
   D-Glucose 1-phosphate <=> D-Glucose 6-phosphate  (cytosol)
   Genes: 0000000.0.peg.3197 [g594]

31. glucosamine-6-phosphate deaminase (G6PDA), EC 3.5.99.6
   D-Glucosamine 6-phosphate + H2O => D-Fructose 6-phosphate + Ammonium  (cytosol)
   Genes: 0000000.0.peg.2678 [g316] or 0000000.0.peg.4191 [g317] or 0000000.0.peg.4686 [g318]

32. a-galactosidase (melibiose) (GALS3), EC 3.2.1.22
   H2O + Melibiose => D-Galactose + D-glucose  (cytosol)
   Genes: 0000000.0.peg.1002 [g326] or 0000000.0.peg.2550 [g327] or 0000000.0.peg.2881 [g328] or 0000000.0.peg.3023 [g329]

33. glucuronate isomerase (D-glucuronate) (GUI1), EC 5.3.1.12
   D-glucuronate <=> D-Fructuronate  (cytosol)
   Genes: 0000000.0.peg.1952 [g377] or 0000000.0.peg.2364 [g378]

34. Mannonate oxidoreductase (MANAO), EC 1.1.1.57
   D-Mannonate + NAD+ <=> D-Fructuronate + H+ + NADH  (cytosol)
   Genes: 0000000.0.peg.1244 [g487] or 0000000.0.peg.2363 [g488] or 0000000.0.peg.4083 [g489]

35. glucuronate isomerase (D-galacturonate) (GUI2), EC 5.3.1.12
   D-Galacturonate <=> D-Tagaturonate  (cytosol)
   Genes: 0000000.0.peg.1952 [g377] or 0000000.0.peg.2364 [g378]

36. tagaturonate reductase (TAGURr), EC 1.1.1.58
   D-Altronate + NAD+ <=> H+ + NADH + D-Tagaturonate  (cytosol)
   Genes: 0000000.0.peg.1950 [g679]

37. hexokinase (D-mannose:ATP) (HEX4), EC 2.7.1.7
   ATP + D-Mannose => ADP + H+ + D-Mannose 6-phosphate  (cytosol)

38. phosphomannomutase (PMANM), EC 5.4.2.8
   D-Mannose 1-phosphate <=> D-Mannose 6-phosphate  (cytosol)
   Genes: 0000000.0.peg.182 [g607]

39. b-galactosidase (LACZ), EC 3.2.1.23
   H2O + Lactose => D-Galactose + D-glucose  (cytosol)
   Genes: 0000000.0.peg.1009 [g426] or 0000000.0.peg.1016 [g427] or 0000000.0.peg.1108 [g428] or 0000000.0.peg.1163 [g429] or 0000000.0.peg.1246 [g430] or 0000000.0.peg.1353 [g431] or 0000000.0.peg.1467 [g432] or (0000000.0.peg.1470 [g433] and 0000000.0.peg.1472 [g434]) or 0000000.0.peg.1618 [g435] or 0000000.0.peg.221 [g436] or 0000000.0.peg.2242 [g437] or 0000000.0.peg.2596 [g438] or 0000000.0.peg.2682 [g439] or 0000000.0.peg.2839 [g440] or 0000000.0.peg.2864 [g441] or 0000000.0.peg.2975 [g442] or 0000000.0.peg.303 [g443] or 0000000.0.peg.323 [g444] or 0000000.0.peg.350 [g445] or 0000000.0.peg.3973 [g446] or 0000000.0.peg.4049 [g447] or 0000000.0.peg.4059 [g448] or (0000000.0.peg.4115 [g449] and 0000000.0.peg.4116 [g450]) or 0000000.0.peg.4499 [g451] or 0000000.0.peg.4502 [g452] or 0000000.0.peg.4510 [g453] or 0000000.0.peg.4542 [g454] or 0000000.0.peg.4574 [g455] or (0000000.0.peg.502 [g456] and 0000000.0.peg.901 [g457]) or 0000000.0.peg.539 [g458] or 0000000.0.peg.788 [g459] or 0000000.0.peg.799 [g460] or 0000000.0.peg.829 [g461] or 0000000.0.peg.853 [g462] or 0000000.0.peg.865 [g463]

40. methylmalonyl-CoA epimerase (MME), EC 5.1.99.1
   (R)-methylmalonyl-CoA(5-) <=> (S)-methylmalonyl-CoA(5-)  (cytosol)
   Genes: 0000000.0.peg.3919 [g509]

41. Methylmalonyl-CoA decarboxylase (MMCD), EC 4.1.1.9
   H+ + (S)-methylmalonyl-CoA(5-) => CO2 + Propanoyl-CoA  (cytosol)
   Genes: 0000000.0.peg.1343 [g506] or (0000000.0.peg.3920 [g507] and 0000000.0.peg.3923 [g508])

42. Phosphate acetyltransferase (PTA2), EC 2.3.1.8
   phosphate + Propanoyl-CoA => CoA + Propanoyl phosphate  (cytosol)
   Genes: 0000000.0.peg.628 [g632]

43. Propionate kinase (PPAKr), EC 2.7.2.1
   ADP + Propanoyl phosphate <=> ATP + propionate  (cytosol)
   Genes: 0000000.0.peg.627 [g42]

44. D-mannonate hydrolyase (MNNH), EC 4.2.1.8
   D-Mannonate => 2-Dehydro-3-deoxy-D-gluconate + H2O  (cytosol)
   Genes: 0000000.0.peg.1243 [g512] or 0000000.0.peg.2366 [g513] or 0000000.0.peg.4082 [g514]

45. 2-Oxobutanoate formate lyase (OBTFL), EC 2.3.1.54
   2-Oxobutanoate + CoA => Formate + Propanoyl-CoA  (cytosol)
   Genes: 0000000.0.peg.3489 [g554]

46. Phosphofructokinase (PFK_2), EC 2.7.1.11
   ATP + D-Tagatose 6-phosphate => ADP + H+ + D-Tagatose 1,6-biphosphate  (cytosol)
   Genes: 0000000.0.peg.1291 [g581] or 0000000.0.peg.205 [g582]

47. Phosphoglycolate phosphatase (PGLYCP), EC 3.1.3.18
   2-phosphonatoglycolate(3-) + H2O => glycolate + phosphate  (cytosol)
   Genes: 0000000.0.peg.4023 [g590] or 0000000.0.peg.4205 [g591]

48. L-rhamnose isomerase (RMI), EC 5.3.1.14
   L-Rhamnose <=> L-Rhamnulose  (cytosol)
   Genes: 0000000.0.peg.544 [g647]

49. rhamnulokinase (RMK), EC 2.7.1.5
   ATP + L-Rhamnulose => ADP + H+ + L-Rhamnulose 1-phosphate  (cytosol)
   Genes: 0000000.0.peg.545 [g648]

50. sucrose hydrolyzing enzyme (SUCR), EC 3.2.1.26
   H2O + Sucrose => D-Fructose + D-glucose  (cytosol)

51. UDPglucose 4-epimerase (UDPG4E), EC 5.1.3.2
   UDPglucose <=> UDP-D-galactose(2-)  (cytosol)
   Genes: 0000000.0.peg.2172 [g715] or 0000000.0.peg.2372 [g716] or 0000000.0.peg.2503 [g717] or 0000000.0.peg.2515 [g718] or (0000000.0.peg.2897 [g719] and 0000000.0.peg.2900 [g720])

52. UDPglucose--hexose-1-phosphate uridylyltransferase (UGLT), EC 2.7.7.12
   (2R,3R,4S,5R,6R)-3,4,5-trihydroxy-6-(hydroxymethyl)oxan-2-yl phosphate + UDPglucose <=> D-Glucose 1-phosphate + UDP-D-galactose(2-)  (cytosol)

53. xylose isomerase (XYLI1), EC 5.3.1.5
   aldehydo-D-xylose <=> D-xylulose  (cytosol)
   Genes: 0000000.0.peg.2045 [g739]

54. xylulokinase (XYLK), EC 2.7.1.17
   ATP + D-xylulose => ADP + H+ + D-xylulose 5-phosphate(2-)  (cytosol)
   Genes: 0000000.0.peg.2046 [g740]